Lysine degradation - Wolbachia endosymbiont of Culex quinquefasciatus Pel
KEGG pathway wpi00310
Organism: Wolbachia endosymbiont of Culex quinquefasciatus Pel (Prokaryotes > Bacteria > Alphaproteobacteria > Wolbachia)
Derived from the reference map by orthology, which does not show that the pathway is active here.
Class: Metabolism > Amino acid metabolism

Reactions:
* [Dihydrolipoyllysine-residue succinyltransferase] S-glutaryldihydrolipoyllysine => Glutaryl-CoA. Glutaryl-CoA + Enzyme N6-(dihydrolipoyl)lysine <=> CoA + [Dihydrolipoyllysine-residue succinyltransferase] S-glutaryldihydrolipoyllysine (R02571, EC 2.3.1.61). Catalysed by 2-oxoglutarate dehydrogenase E2 component (dihydrolipoamide succinyltransferase): sucB (WP0062).
* Enzyme N6-(dihydrolipoyl)lysine => Enzyme N6-(lipoyl)lysine. Enzyme N6-(dihydrolipoyl)lysine + NAD+ <=> Enzyme N6-(lipoyl)lysine + NADH + H+ (R07618, EC 1.8.1.4). Catalysed by dihydrolipoyl dehydrogenase: lpdA (WP0093), lpdA (WP0896).
